Butanoate metabolism in Yarrowia lipolytica
Subsystem of v4.1.2 (Halion1/dFBA-Y.lipo), a genome-scale metabolic model of Yarrowia lipolytica. It holds 9 reactions and 8 genes.

reaction | equation | compartment | EC | gene rule | PMID
2-aceto-2-hydroxybutanoate synthase | 2-oxobutanoate + H+ + pyruvate -> (S)-2-acetyl-2-hydroxybutanoate + CO2 | mitochondrion | 2.2.1.6 | YALI0C00253g or (YALI0C09636g and YALI0C00253g) | 8972574
acetolactate synthase | H+ + 2 pyruvate -> 2-acetyllactic acid + CO2 | mitochondrion | 2.2.1.6 | YALI0C00253g or (YALI0C09636g and YALI0C00253g) | 8972574
acetyl-CoA C-acetyltransferase | 2 acetyl-CoA -> acetoacetyl-CoA + CoA | cytoplasm | 2.3.1.9 | YALI0B08536g or YALI0E11099g | -
hydroxymethylglutaryl CoA synthase | acetoacetyl-CoA + acetyl-CoA + H2O -> 3-hydroxy-3-methylglutaryl-CoA + CoA + H+ | cytoplasm | 2.3.3.10 | YALI0F30481g | -
acetyl-CoA C-acetyltransferase | 2 acetyl-CoA -> acetoacetyl-CoA + CoA | mitochondrion | 2.3.1.9 | YALI0B08536g or YALI0E11099g | -
hydroxymethylglutaryl CoA synthase | acetoacetyl-CoA + acetyl-CoA + H2O -> 3-hydroxy-3-methylglutaryl-CoA + CoA + H+ | mitochondrion | 2.3.3.10 | YALI0F30481g | -
4-aminobutyrate transaminase | 2-oxoglutarate + gamma-aminobutyrate -> L-glutamate + succinic semialdehyde | cytoplasm | 2.6.1.19 | YALI0E18238g | 10590462
glutamate decarboxylase | H+ + L-glutamate -> CO2 + gamma-aminobutyrate | cytoplasm | 4.1.1.15 | YALI0F08415g | 11031268
succinate-semialdehyde dehydrogenase (NADP) | H2O + NADP(+) + succinic semialdehyde -> 2 H+ + NADPH + succinate | cytoplasm | 1.2.1.16 | YALI0F26191g | 11031268

Genes: YALI0C00253g, YALI0C09636g, YALI0E18238g, YALI0B08536g, YALI0E11099g, YALI0F08415g, YALI0F30481g, YALI0F26191g